iso-bile acids biosynthesis II in an organism or community that the file does not name
Subsystem of EL (cumbof/muODE), a genome-scale metabolic model of an organism or community that the file does not name. It holds 4 reactions and 2 genes.

1. lithocholate dehydrogenase (rxn23106_c0), EC 1.1.1.-
   NADP + Lithocholate <-> H+ + NADPH + 3-Oxo-5beta-cholanate  (cytosol)
   Genes: CP001726_1_690

2. 3beta-hydroxycholanate 3-dehydrogenase (NADP+) forming isoLCA (rxn42689_c0)
   NADP + Isolithocholate <-> H+ + NADPH + 3-Oxo-5beta-cholanate  (cytosol)
   Genes: CP001726_1_1323

3. 3alpha-hydroxycholanate dehydrogenase (NADP+) utilizing DCA (rxn44816_c0)
   NADP + Deoxycholate <-> H+ + NADPH + (5beta,12alpha)-12-hydroxy-3-oxocholan-24-oate  (cytosol)
   Genes: CP001726_1_690

4. 3beta-hydroxycholanate 3-dehydrogenase (NADP+) forming isoDCA (rxn48035_c0)
   NADP + 3beta,12alpha-dihydroxy-5beta-cholan-24-oate <-> H+ + NADPH + (5beta,12alpha)-12-hydroxy-3-oxocholan-24-oate  (cytosol)
   Genes: CP001726_1_1323